AGORA2 Enterococcus faecalis B1005: Ubiquinone and other terpenoid-quinone biosynthesis
Organism: Enterococcus faecalis B1005
24 reactions and 11 genes.

- chorismate → 4-hydroxybenzoate + Pyruvate in the cytosol. Chorismate pyruvate lyase (EC 4.1.3.40), no gene assigned.
- 4-hydroxybenzoate + all-trans-Octaprenyl diphosphate → 3-Octaprenyl-4-hydroxybenzoate + Diphosphate in the cytosol. Hydroxybenzoate octaprenyltransferase (EC 2.5.1.39), no gene assigned.
- 3-Octaprenyl-4-hydroxybenzoate + H+ → 2-Octaprenylphenol + CO2 in the cytosol. Octaprenyl-hydroxybenzoate decarboxylase (EC 4.1.1.-), no gene assigned.
- 2-Octaprenylphenol + 2 ATP + 3 H2O + NAD+ → 2-Octaprenyl-6-hydroxyphenol + 2 ADP + 3 H+ + NADH + 2 phosphate in the cytosol. 2-Octaprenylphenol hydroxylase (anaerobic), no gene assigned.
- 2-Octaprenyl-6-hydroxyphenol + S-Adenosyl-L-methionine → 2-Octaprenyl-6-methoxyphenol + S-Adenosyl-L-homocysteine + H+ in the cytosol. 2-octaprenyl-6-hydroxyphenol methylase (EC 2.1.1.222, 2.1.1.64), no gene assigned.
- 2-Octaprenyl-6-methoxyphenol + 2 ATP + 3 H2O + NAD+ → 2-Octaprenyl-6-methoxy-1,4-benzoquinol + 2 ADP + 3 H+ + NADH + 2 phosphate in the cytosol. 2-octaprenyl-6-methoxyphenol hydroxylase (anaerobic) (EC 1.14.13.-), no gene assigned.
- 2-Octaprenyl-6-methoxy-1,4-benzoquinol + S-Adenosyl-L-methionine → 2-Octaprenyl-3-methyl-6-methoxy- 1,4-benzoquinol + S-Adenosyl-L-homocysteine + H+ in the cytosol. 2-Octaprenyl-6-methoxy-benzoquinol methylase (EC 2.1.1.201), no gene assigned.
- 2-Octaprenyl-3-methyl-6-methoxy- 1,4-benzoquinol + 2 ATP + 3 H2O + NAD+ → 2-Octaprenyl-3-methyl-5-hydroxy-6-methoxy-1,4-benzoquinol + 2 ADP + 3 H+ + NADH + 2 phosphate in the cytosol. 2-Octaprenyl-3-methyl-6-methoxy-1,4-benzoquinol hydroxylase (anaerobic) (EC 1.14.13.-), no gene assigned.
- 2-Octaprenyl-3-methyl-5-hydroxy-6-methoxy-1,4-benzoquinol + S-Adenosyl-L-methionine → S-Adenosyl-L-homocysteine + H+ + Ubiquinol-8 in the cytosol. 3-Dimethylubiquinonol 3-methyltransferase (EC 2.1.1.64), no gene assigned.
- S-Adenosyl-L-homocysteine + Menaquinol 7 + NADP+ → 2-Demethylmenaquinone 7 + S-Adenosyl-L-methionine + NADPH in the cytosol. S-adenosylmethione,2-demthylmenaquinone methyltransferase (menaquinone 7), no gene assigned.
- 2-Demethylmenaquinone 7 + CO2 + NADH + Diphosphate → 1,4-Dihydroxy-2-naphthoate + all-trans-Heptaprenyl diphosphate + NAD+ in the cytosol. 1,4-dihydroxy-2-naphthoate polyprenyltransferase (EC 2.5.1.74), no gene assigned.
- 1,4-Dihydroxy-2-naphthoate + all-trans-Octaprenyl diphosphate → 2-Demethylmenaquinone 8 + CO2 + H+ + Diphosphate in the cytosol. 1,4-dihydroxy-2-naphthoate octaprenyltransferase, encoded by 1157378.3.2104.peg or 1157378.3.3256.peg.
- 2-Demethylmenaquinone 8 + S-Adenosyl-L-methionine ⇌ S-Adenosyl-L-homocysteine + H+ + Menaquinone 8 in the cytosol. S-adenosylmethione:2-demthylmenaquinone methyltransferase (menaquinone 8), no gene assigned.
- 1,4-Dihydroxy-2-naphthoate + H+ + all-trans-Octaprenyl diphosphate → 2-Demethylmenaquinol 8 + CO2 + Diphosphate in the cytosol. 1,4-dihydroxy-2-naphthoate octaprenyltransferase (EC 2.5.1.74), no gene assigned.
- 2-Demethylmenaquinol 8 + S-Adenosyl-L-methionine → S-Adenosyl-L-homocysteine + H+ + Menaquinol 8 in the cytosol. S-adenosylmethione:2-demthylmenaquinole methyltransferase (menaquinone 8) (EC 2.1.1.163), no gene assigned.
- 2-Oxoglutarate + H+ + Isochorismate ⇌ 2-Succinyl-6-hydroxy-2,4-cyclohexadiene-1-carboxylate + CO2 + Pyruvate in the cytosol. 2 succinyl 6 hydroxy 2 4 cyclohexadiene 1 carboxylate synthase (EC 4.2.99.20, 2.2.1.9), no gene assigned.
- 2-Succinyl-6-hydroxy-2,4-cyclohexadiene-1-carboxylate → H2O + o-Succinylbenzoate in the cytosol. O-succinylbenzoate-CoA synthase (EC 4.2.1.-), encoded by 1157378.3.442.peg or 1157378.3.965.peg.
- ATP + CoA + o-Succinylbenzoate → AMP + Diphosphate + O-Succinylbenzoyl-CoA in the cytosol. o-succinylbenzoate-CoA ligase (EC 6.2.1.26), encoded by 1157378.3.438.peg.
- H+ + O-Succinylbenzoyl-CoA → 1,4-Dihydroxy-2-naphthoyl-CoA + H2O in the cytosol. 1,4-dihydroxy-2-naphthoyl-CoA synthase, encoded by SMW_RS20570.
- 1,4-Dihydroxy-2-naphthoyl-CoA + H2O → CoA + 1,4-Dihydroxy-2-naphthoate + H+ in the cytosol. 1,4-dihydroxy-2-naphthoyl-CoA hydrolase, encoded by 1157378.3.436.peg.
- O-Succinylbenzoyl-CoA → CoA + 1,4-Dihydroxy-2-naphthoate in the cytosol. naphthoate synthase (EC 4.1.3.36), encoded by 1157378.3.437.peg.
- chorismate ⇌ Isochorismate in the cytosol. isochorismate synthase (EC 5.4.99.6), encoded by 1157378.3.439.peg.
- 2-Oxoglutarate + H+ + Isochorismate → 2-Succinyl-5-enolpyruvyl-6-hydroxy-3-cyclohexene-1-carboxylate + CO2 in the cytosol. 2-succinyl-5-enolpyruvyl-6-hydroxy-3-cyclohexene-1-carboxylic-acid synthase (EC 2.2.1.9), encoded by 1157378.3.440.peg.
- 2-Succinyl-5-enolpyruvyl-6-hydroxy-3-cyclohexene-1-carboxylate → 2-Succinyl-6-hydroxy-2,4-cyclohexadiene-1-carboxylate + Pyruvate in the cytosol. 2-succinyl-6-hydroxy-2,4-cyclohexadiene-1-carboxylate synthase (EC 4.2.99.20), encoded by 1157378.3.441.peg.

Genes: 1157378.3.2104.peg, 1157378.3.3256.peg, SMW_RS20570, 1157378.3.439.peg, 1157378.3.436.peg, 1157378.3.437.peg, 1157378.3.440.peg, 1157378.3.441.peg, 1157378.3.438.peg, 1157378.3.442.peg, 1157378.3.965.peg